One subsystem of agita_genomic (mishakula-group/Dechloromonas_agitata_GSM), a genome-scale metabolic model of an organism or community that the file does not name: 11 reactions and 14 genes.

- 2 Cytochrome c3+-e0 [extracellular] + Ubiquinol-8-e0 [extracellular] → 2 H+-c0 [cytosol] + 2 Cytochrome c2+-e0 [extracellular] + Ubiquinone-8-e0 [extracellular]. ubiquinol---cytochrome-c reductase (EC 7.1.1.8, 1.10.2.2), encoded by NZ_KI912532_1_1839419_1840012 or NZ_KI912532_1_1840082_1841311 or NZ_KI912532_1_2366740_2366252.
- 4 H+-c0 + O2-c0 + 4 Cytochrome c2+-c0 → 2 H2O-c0 + 4 Cytochrome c3+-c0 in the cytosol. Ferrocytochrome-c:oxygen oxidoreductase (EC 1.9.3.1), encoded by NZ_KI912532_1_220454_219897 and NZ_KI912532_1_221964_220603.
- 2 Cytochrome c3+-c0 + QH2 → 2 H+-c0 + 2 Cytochrome c2+-c0 + Q in the cytosol. Ubiquinol:ferricytochrome-c oxidoreductase (EC 7.1.1.8, 1.10.2.2), encoded by NZ_KI912532_1_1839419_1840012 or NZ_KI912532_1_1840082_1841311 or NZ_KI912532_1_2366740_2366252.
- H+-c0 + NADH-c0 + Q → NAD-c0 + QH2 in the cytosol. NADH:ubiquinone oxidoreductase (EC 7.1.1.2, 1.6.5.3), encoded by (NZ_KI912532_1_10857_9613 and NZ_KI912532_1_15520_14618 and (NZ_KI912532_1_19305_18073 or NZ_KI912532_1_1936766_1938547)) or NZ_KI912532_1_1668323_1666776.
- H+-c0 [cytosol] + 2 Cytochrome c3+-c0 [cytosol] + mql7 [cytosol] ⇌ 2 Cytochrome c2+-c0 [cytosol] + 3 H+-e0 [extracellular] + Menaquinone 7-c0 [cytosol]. cytochrome-c reductase (menaquinol 7: 3 protons) (EC 7.1.1.8, 1.10.2.2), encoded by NZ_KI912532_1_1839419_1840012 or NZ_KI912532_1_1840082_1841311 or NZ_KI912532_1_2366740_2366252.
- 2 Cytochrome c3+-c0 [cytosol] + Ubiquinol-8-c0 [cytosol] → 2 Cytochrome c2+-c0 [cytosol] + 2 H+-e0 [extracellular] + Ubiquinone-8-c0 [cytosol]. cytochrome-c reductase (ubiquinol8: 4 protons translocated) (EC 7.1.1.8, 1.10.2.2), encoded by NZ_KI912532_1_1839419_1840012 or NZ_KI912532_1_1840082_1841311 or NZ_KI912532_1_2366740_2366252.
- Fumarate-c0 + Menaquinol 8-c0 → Succinate-c0 + Menaquinone 8-c0 in the cytosol. fumarate reductase (EC 1.3.5.1), encoded by NZ_KI912532_1_2236645_2238426 or NZ_KI912532_1_2238457_2239143 or NZ_KI912532_1_3283462_3284115 or NZ_KI912532_1_3284198_3286096.
- Succinate-c0 + Ubiquinone-8-c0 → Fumarate-c0 + Ubiquinol-8-c0 in the cytosol. fumarate reductase complex (i.e. FRD, involved in anaerobic respiration, repressed in aerobic respiration) (EC 1.3.5.1), encoded by NZ_KI912532_1_2236645_2238426 or NZ_KI912532_1_2238457_2239143 or NZ_KI912532_1_3283462_3284115 or NZ_KI912532_1_3284198_3286096.
- Fumarate-c0 + 2-Demethylmenaquinol 8-c0 → Succinate-c0 + 2-Demethylmenaquinone 8-c0 in the cytosol. fumarate reductase (EC 1.3.5.1), encoded by NZ_KI912532_1_2236645_2238426 or NZ_KI912532_1_2238457_2239143 or NZ_KI912532_1_3283462_3284115 or NZ_KI912532_1_3284198_3286096.
- Fumarate-c0 [cytosol] + mql7 [extracellular] ⇌ Succinate-c0 [cytosol] + Menaquinone 7-e0 [extracellular]. succinate dehydrogenase (menaquinol 7:0 proton) (EC 1.3.5.1), encoded by NZ_KI912532_1_2236645_2238426 or NZ_KI912532_1_2238457_2239143 or NZ_KI912532_1_3283462_3284115 or NZ_KI912532_1_3284198_3286096.
- Fumarate-c0 [cytosol] + methymenaquinol 7 [extracellular] → Succinate-c0 [cytosol] + methylmenaquinone 7 [extracellular]. succinate dehydrogenase (methylmenaquinol 7: 0proton) (EC 1.3.5.1), encoded by NZ_KI912532_1_2236645_2238426 or NZ_KI912532_1_2238457_2239143 or NZ_KI912532_1_3283462_3284115 or NZ_KI912532_1_3284198_3286096.

Genes: NZ_KI912532_1_220454_219897, NZ_KI912532_1_221964_220603, NZ_KI912532_1_1839419_1840012, NZ_KI912532_1_1840082_1841311, NZ_KI912532_1_2366740_2366252, NZ_KI912532_1_10857_9613, NZ_KI912532_1_15520_14618, NZ_KI912532_1_19305_18073, NZ_KI912532_1_1936766_1938547, NZ_KI912532_1_1668323_1666776, NZ_KI912532_1_2236645_2238426, NZ_KI912532_1_2238457_2239143, NZ_KI912532_1_3283462_3284115, NZ_KI912532_1_3284198_3286096

Subsystem: aerobic respiration II (cytochrome c) (yeast)